Amino acids and related molecules in an organism or community that the file does not name
Subsystem of model1 (rafaefarrukh/BSc_Thesis), a genome-scale metabolic model of an organism or community that the file does not name. It holds 28 reactions and 26 genes.
The model file names no subsystems; reactions are grouped by the subsystem or pathway that their identifiers have in BiGG, VMH, KEGG or MetaCyc, so a group may be only a fragment of its pathway.

- Acetyl-CoA + H2O + 2,3,4,5-Tetrahydrodipicolinate ⇌ N Acetyl L 2 amino 6 oxopimelate + CoA in the cytosol. Tetrahydrodipicolinate acetyltransferase (EC 2.3.1.-, 2.3.1.89), encoded by MPDKNC_01847. Rhea 13085, 13086; KEGG R04364; MetaNetX MNXR95864.
- N Acetyl L 2 amino 6 oxopimelate + L-Glutamate → N6 Acetyl LL 2 6 diaminopimelate + 2-Oxoglutarate in the cytosol. Acetyl L L diaminopimelate aminotransferase, encoded by MPDKNC_01828. MetaNetX MNXR95903.
- N6 Acetyl LL 2 6 diaminopimelate + H2O ⇌ LL-2,6-Diaminoheptanedioate + Acetate in the cytosol. N6 acetyl LL 2 6 diaminoheptanedioate amidohydrolase, encoded by MPDKNC_01848. MetaNetX MNXR95477.
- L-Glutamate + 3-(Imidazol-4-yl)-2-oxopropyl phosphate ⇌ 2-Oxoglutarate + L-Histidinol phosphate in the cytosol. Histidinol phosphate transaminase (EC 2.6.1.9), encoded by MPDKNC_02708 or MPDKNC_03735. Rhea 23744, 23745; KEGG R03243; MetaNetX MNXR95852.
- 2-Oxoglutarate + L Ornithine → L-Glutamate 5-semialdehyde + L-Glutamate in the cytosol. Ornithine transaminase (EC 2.6.1.13), encoded by MPDKNC_03427. Rhea 25160, 25161; KEGG R00667; MetaNetX MNXR102220.
- N2-Acetyl-L-ornithine + L-Glutamate ⇌ N-Acetyl-L-glutamate + L Ornithine in the cytosol. Ornithine transacetylase (EC 2.3.1.35), encoded by MPDKNC_00444. Rhea 15349, 15350; KEGG R02282; MetaNetX MNXR102221.
- Carbamoyl phosphate + L Ornithine ⇌ L-Citrulline + H+ + Phosphate in the cytosol. Ornithine carbamoyltransferase (EC 2.1.3.3), encoded by MPDKNC_00449. Rhea 19513, 19514; KEGG R01398; MetaNetX MNXR102137.
- L-Arginine + H2O → L Ornithine + Urea in the cytosol. Arginase (EC 3.5.3.1), encoded by MPDKNC_00212. Rhea 20569, 20570; KEGG R00551; MetaNetX MNXR95945.
- D-Alanyl-D-alanine + H2O → 2 D-Alanine in the extracellular space. D alanyl aminopeptidase (EC 3.4.13.22), encoded by MPDKNC_02289. Rhea 20661, 20662; KEGG R07651; MetaNetX MNXR95675.
- (R)-2,3-Dihydroxy-3-methylpentanoate → R 2 Oxo 3 methylpentanoate + H2O in the cytosol. Dihydroxy acid dehydratase  2 3 dihydroxy 3 methylpentanoate, encoded by MPDKNC_00552. MetaNetX MNXR97360.
- H2O + L-Isoleucine + NAD+ ⇌ R 2 Oxo 3 methylpentanoate + H+ + NADH + Ammonium in the cytosol. Isoleucine dehydrogenase (EC 1.4.1.20, 1.4.1.9), encoded by MPDKNC_02835. MetaNetX MNXR100816.
- 2,3-diketo-5-methylthio-1-phosphopentane ⇌ 2 hydroxy 3 keto 5 methylthiopentenyl 1 phosphate + H+ in the cytosol. 2 3 diketo 5 methylthiopentyl 1 phosphate enolase (EC 3.1.3.77, 5.3.2.5), encoded by MPDKNC_01809. Rhea 18769, 18770; KEGG R07393; MetaNetX MNXR125982.
- 2 hydroxy 3 keto 5 methylthiopentenyl 1 phosphate + H2O → 1 2 dihydroxy 3 keto 5 methylthiopentene + H+ + Phosphate in the cytosol. 2 hydroxy 3 keto 5 methylthiopentenyl 1 phosphate phophatase, encoded by MPDKNC_01810. MetaNetX MNXR100653.
- H2O + S 3 Hydroxyisobutyryl CoA C25H38N7O18P3S → 3-Hydroxy-2-methylpropanoate + CoA + 2 H+ in the cytosol. 3 hydroxyisobutyryl CoA hydrolase (EC 3.1.2.4), no gene assigned. MetaNetX MNXR137943.
- 3-Hydroxy-2-methylpropanoate + NAD+ → 2-Methyl-3-oxopropanoate + H+ + NADH in the cytosol. 3 hydroxyisobutyrate dehydrogenase, no gene assigned. MetaNetX MNXR100632.
- L-Glutamine + 5-[(5-phospho-1-deoxyribulos-1-ylamino)methylideneamino]-1-(5-phosphoribosyl)imidazole-4-carboxamide → 5-Amino-1-(5-Phospho-D-ribosyl)imidazole-4-carboxamide + D-erythro-1-(Imidazol-4-yl)glycerol 3-phosphate + L-Glutamate + H+ in the cytosol. Imidazole glycerol 3 phosphate synthase (EC 2.4.2.-, 4.1.3.-), encoded by MPDKNC_03733. Rhea 24793, 24794; KEGG R04558; MetaNetX MNXR100811.
- D-erythro-1-(Imidazol-4-yl)glycerol 3-phosphate → H2O + 3-(Imidazol-4-yl)-2-oxopropyl phosphate in the cytosol. Imidazoleglycerol phosphate dehydratase (EC 4.2.1.19), encoded by MPDKNC_03736. Rhea 11040, 11041; KEGG R03457; MetaNetX MNXR100813.
- 4-Imidazolone-5-propanoate + H2O → N-Formimidoyl-L-glutamate in the cytosol. Imidazolonepropionase (EC 3.5.2.7), encoded by MPDKNC_04093. Rhea 23660, 23661; KEGG R02288; MetaNetX MNXR100896.
- N-Formimidoyl-L-glutamate + H2O → Formamide + L-Glutamate in the cytosol. Formimidoylglutamase (EC 3.5.3.8), encoded by MPDKNC_04092. Rhea 22492, 22493; KEGG R02285; MetaNetX MNXR99593.
- CoA + S Methylmalonate semialdehyde + NAD+ → CO2 + NADH + Propanoyl-CoA in the cytosol. Methylmalonate semialdehyde dehydrogenase  acylating, encoded by MPDKNC_00279. MetaNetX MNXR101667.
- H2O + 1-(5-Phosphoribosyl)-AMP → 1-(5-Phosphoribosyl)-5-[(5-phosphoribosylamino)methylideneamino]imidazole-4-carboxamide in the cytosol. Phosphoribosyl AMP cyclohydrolase (EC 3.5.4.19), encoded by MPDKNC_03732. Rhea 20049, 20050; KEGG R04037; MetaNetX MNXR103154.
- Methanethiol + O-Succinyl-L-homoserine → H+ + L-Methionine + Succinate in the cytosol. O succinylhomoserine lyase  methanethiol (EC 4.2.99.9), encoded by MPDKNC_02189. MetaNetX MNXR104383.
- Hydrogen peroxide + L-Methionine → H2O + L methionine R oxide in the cytosol. L methionine R oxide  H2O2, encoded by MPDKNC_02614. MetaNetX MNXR101486.
- L methionine R oxide + Reduced thioredoxin → H2O + L-Methionine + Oxidized thioredoxin in the cytosol. L methionine R oxide reductase  trdrd, encoded by MPDKNC_02614. MetaNetX MNXR101485.
- Hydrogen peroxide + L-Methionine → H2O + L Methionine S oxide in the cytosol. L methionine S oxide reductase  H2O2, encoded by MPDKNC_02615. MetaNetX MNXR101479.
- L Methionine S oxide + Reduced thioredoxin → H2O + L-Methionine + Oxidized thioredoxin in the cytosol. L methionine S oxide reductase  trdrd (EC 1.8.4.13, 1.8.4.14), encoded by MPDKNC_02615 or MPDKNC_04248. KEGG R02025; MetaNetX MNXR101484.
- L-Cysteine + H2O → Hydrogen sulfide + Ammonium + Pyruvate in the cytosol. Tryptophanase  L cysteine (EC 4.4.1.1, 4.4.1.28, 4.4.1.8), encoded by MPDKNC_03028. Rhea 24931, 24932; KEGG R00782; MetaNetX MNXR96994.
- 2-keto-4-methylthiobutyrate + L-Aspartate → L-Methionine + Oxaloacetate in the cytosol. 2 keto 4 methylthiobutyrate transamination, encoded by MPDKNC_01808. MetaNetX MNXR105129.

Genes: MPDKNC_01848, MPDKNC_01847, MPDKNC_01828, MPDKNC_00212, MPDKNC_02289, MPDKNC_00552, MPDKNC_01809, MPDKNC_04092, MPDKNC_01810, MPDKNC_02708, MPDKNC_03735, MPDKNC_03733, MPDKNC_03736, MPDKNC_02835, MPDKNC_04093, MPDKNC_02614, MPDKNC_02615, MPDKNC_04248, MPDKNC_00279, MPDKNC_00449, MPDKNC_00444, MPDKNC_03427, MPDKNC_03732, MPDKNC_02189, MPDKNC_03028, MPDKNC_01808